# De Novo Triacylglycerol Biosynthesis TG(20:1(11Z)/16:1(9Z)/18:2(9Z,12Z)) (SMP0171669)

Organism: Rattus norvegicus
Category: Metabolite Pathway / Metabolic
Propagated by homology from SMP0022697

## Reactions among these elements
1. Dihydroxyacetone phosphate + NADH => Glycerol 3-phosphate + NAD; catalyst: Glycerol-3-phosphate dehydrogenase [NAD(+)], cytoplasmic
2. Gondoyl-CoA + Glycerol 3-phosphate => Coenzyme A + LysoPA(20:1(11Z)/0:0); catalyst: Glycerol-3-phosphate acyltransferase (Gpat2)
3. LysoPA(20:1(11Z)/0:0) + Palmitoleyl-CoA => Coenzyme A + PA(20:1(11Z)/16:1(9Z)); catalyst: 1-Acyl-sn-glycerol-3-phosphate acyltransferase
4. PA(20:1(11Z)/16:1(9Z)) + Water => DG(20:1(11Z)/16:1(9Z)/0:0) + Phosphate; catalyst: Phosphatidate phosphatase
5. DG(20:1(11Z)/16:1(9Z)/0:0) + Linoleoyl-CoA => TG(20:1(11Z)/16:1(9Z)/18:2(9Z,12Z)) + Coenzyme A; catalyst: Diacylglycerol O-acyltransferase

## Proteins
Glycerol-3-phosphate dehydrogenase [NAD(+)], cytoplasmic (Gpd1, Q5I0F4)

## Metabolites
Coenzyme A; DG(20:1(11Z)/16:1(9Z)/0:0); Dihydroxyacetone phosphate; Glycerol 3-phosphate; Gondoyl-CoA; Hydrogen Ion; Linoleoyl-CoA; LysoPA(20:1(11Z)/0:0); NAD; NADH; PA(20:1(11Z)/16:1(9Z)); Palmitoleyl-CoA; Phosphate; TG(20:1(11Z)/16:1(9Z)/18:2(9Z,12Z)); Water

## Description
A triglyceride (TG, triacylglycerol, TAG, or triacylglyceride) is an ester derived from glycerol and three fatty acids. Triglycerides are the main constituents of body fat in humans and other animals, as well as vegetable fat. They are also present in the blood to enable the bidirectional transference of adipose fat and blood glucose from the liver, and are a major component of human skin oils. (Wikipedia) De novo biosynthesis of triglycerides is also known as the phosphatidic acid pathway, and it is mainly associated with the liver and adipose tissue. All membrane-localized enzymes are coloured dark green in the image. First, dihydroxyacetone phosphate (or glycerone phosphate) from glycolysis is used by the cytosolic enzyme glycerol-3-phosphate dehydrogenase [NAD(+)] to synthesize sn-glycerol 3-phosphate. Second, the mitochondrial outer membrane enzyme glycerol-3-phosphate acyltransferase esterifies an acyl-group to the sn-1 position of sn-glycerol 3-phosphate to form 1-acyl-sn-glycerol 3-phosphate (lysophosphatidic acid or LPA). The next three steps are localized to the endoplasmic reticulum membrane. The enzyme 1-acyl-sn-glycerol-3-phosphate acyltransferase converts LPA into phosphatidic acid (1,2-diacyl-sn-glycerol 3-phosphate) by esterifying an acyl-group to the sn-2 position of the glycerol backbone. Next, magnesium-dependent phosphatidate phosphatase catalyzes the conversion of phosphatidic acid into diacylglycerol. Last, the enzyme diacylglycerol O-acyltransferase synthesizes triacylglycerol from diacylglycerol and a fatty acyl-CoA.

## References
PMID 15057822, PMID 22673903